# Metabolic pathways - Pluralibacter gergoviae (part 7 of 11)
KEGG pathway pge01100
Organism: Pluralibacter gergoviae (Prokaryotes > Bacteria > Enterobacteria > Pluralibacter)
Genes are placed on KEGG's reference pathway by orthology. The organism may not use every step.

## Cysteine biosynthesis, methionine => cysteine (module M00609, partly present)
Step 3: S-Adenosyl-L-homocysteine <=> S-Ribosyl-L-homocysteine. S-Adenosyl-L-homocysteine + H2O <=> S-Ribosyl-L-homocysteine + Adenine (R00194, EC 3.2.2.9). Catalysed by adenosylhomocysteine nucleosidase: LG71_24265.
Step 4: S-Ribosyl-L-homocysteine <=> L-Homocysteine. S-Ribosyl-L-homocysteine <=> (S)-4,5-Dihydroxypentane-2,3-dione + L-Homocysteine (R01291, EC 4.4.1.21). Catalysed by S-ribosylhomocysteine lyase: LG71_09880.
Step 5: L-Homocysteine <=> L-Cystathionine. Reaction R10305. No gene is listed for this step.
Step 6: L-Cystathionine <=> L-Cysteine. Reaction R01001. No gene is listed for this step.

## Dimethylsulfoniopropionate (DMSP) degradation, cleavage pathway, DMSP => acetyl-CoA (module M00991, partly present)
Step 1: S,S-Dimethyl-beta-propiothetin <=> Dimethyl sulfide + 3-Hydroxypropanoate. Reaction R13452. No gene is listed for this step.
Step 2: 3-Hydroxypropanoate <=> 3-Oxopropanoate (R13457). Catalysed by 3-hydroxypropionate dehydrogenase: LG71_17465.
Step 3: 3-Oxopropanoate <=> Acetyl-CoA. 3-Oxopropanoate + CoA + NAD+ <=> Acetyl-CoA + CO2 + NADH + H+ (R00705, EC 1.2.1.18, 1.2.1.27). Catalysed by malonate-semialdehyde dehydrogenase (acetylating) / methylmalonate-semialdehyde dehydrogenase: LG71_03820, LG71_17470. Alternatively: 3-Oxopropanoate + CoA + NADP+ <=> Acetyl-CoA + CO2 + NADPH + H+ (R00706, EC 1.2.1.18). Catalysed by malonate-semialdehyde dehydrogenase (acetylating) / methylmalonate-semialdehyde dehydrogenase: LG71_03820, LG71_17470.

## GDP-DDmanHep biosynthesis, sedoheptulose-7P => GDP-DDmanHep (module M01028, partly present)
Step 1: Sedoheptulose 7-phosphate <=> D-glycero-alpha-D-manno-Heptose 7-phosphate (R09769, EC 5.3.1.28). Catalysed by D-sedoheptulose 7-phosphate isomerase: gmhA.
Step 2: D-glycero-alpha-D-manno-Heptose 7-phosphate <=> D-glycero-alpha-D-manno-Heptose 1,7-bisphosphate. Reaction R09770. No gene is listed for this step.
Step 3: D-glycero-alpha-D-manno-Heptose 1,7-bisphosphate <=> D-glycero-alpha-D-manno-Heptose 1-phosphate. D-glycero-alpha-D-manno-Heptose 1,7-bisphosphate + H2O <=> D-glycero-alpha-D-manno-Heptose 1-phosphate + Orthophosphate (R09771, EC 3.1.3.83). Catalysed by D-glycero-D-manno-heptose 1,7-bisphosphate phosphatase: LG71_24080.
Step 4: D-glycero-alpha-D-manno-Heptose 1-phosphate <=> GDP-D-glycero-alpha-D-manno-heptose. Reaction R09772. No gene is listed for this step.

## Further reactions
- 3-Hydroxypropionyl-CoA <=> Propenoyl-CoA. 3-Hydroxypropionyl-CoA <=> Propenoyl-CoA + H2O (R03045, EC 4.2.1.17). Catalysed by enoyl-CoA hydratase: LG71_17835; 3-hydroxyacyl-CoA dehydrogenase / enoyl-CoA hydratase / 3-hydroxybutyryl-CoA epimerase: fadJ; 3-hydroxyacyl-CoA dehydrogenase / enoyl-CoA hydratase / 3-hydroxybutyryl-CoA epimerase / enoyl-CoA isomerase: fadB.
- Propenoyl-CoA <=> Propanoyl-CoA. Propanoyl-CoA + NADP+ <=> Propenoyl-CoA + NADPH + H+ (R00919, EC 1.3.1.-). Catalysed by acrylyl-CoA reductase (NADPH): LG71_01405.
- Propanoyl-CoA <=> (S)-Methylmalonyl-CoA. ATP + Propanoyl-CoA + HCO3- <=> ADP + Orthophosphate + (S)-Methylmalonyl-CoA (R01859, EC 6.4.1.3). Catalysed by acetyl-CoA/propionyl-CoA/long-chain acyl-CoA carboxylase, biotin carboxylase, biotin carboxyl carrier protein: LG71_07750.
- 3-Methylfumaryl-CoA <=> (3S)-Citramalyl-CoA. 3-Methylfumaryl-CoA + H2O <=> (3S)-Citramalyl-CoA (R09282, EC 4.2.1.153). Catalysed by 3-methylfumaryl-CoA hydratase: LG71_13515.
- 3-Oxo-OPC8-CoA <=> OPC6-CoA. OPC6-CoA + Acetyl-CoA <=> CoA + 3-Oxo-OPC8-CoA (R07891, EC 2.3.1.16). Catalysed by acetyl-CoA acyltransferase: fadA, fadI.
- 3-Oxo-OPC6-CoA <=> OPC4-CoA. OPC4-CoA + Acetyl-CoA <=> CoA + 3-Oxo-OPC6-CoA (R07895, EC 2.3.1.16). Catalysed by acetyl-CoA acyltransferase: fadA, fadI.
- 3-Oxo-OPC4-CoA <=> (+)-7-Isojasmonic acid CoA. (+)-7-Isojasmonic acid CoA + Acetyl-CoA <=> CoA + 3-Oxo-OPC4-CoA (R07899, EC 2.3.1.16). Catalysed by acetyl-CoA acyltransferase: fadA, fadI.
- 2-Oxoglutarate <=> L-Glutamate. L-Glutamate + NADP+ + H2O <=> 2-Oxoglutarate + Ammonia + NADPH + H+ (R00248, EC 1.4.1.13, 1.4.1.3, 1.4.1.4). Catalysed by glutamate dehydrogenase (NAD(P)+): LG71_16840; glutamate dehydrogenase (NADP+): LG71_18510; glutamate synthase (NADPH) large chain: gltB (LG71_01270); glutamate synthase (NADPH) small chain: LG71_01275.
- trans-Anhydromevalonate 5-phosphate <=> Isopentenyl phosphate. trans-Anhydromevalonate 5-phosphate <=> Isopentenyl phosphate + CO2 (R12895, EC 4.1.1.126). Catalysed by flavin prenyltransferase: LG71_08945, LG71_09550, LG71_11695.
- L-Lysine <=> D-Lysine (R00460, EC 5.1.1.10). Catalysed by amino-acid racemase: LG71_09075.
- Delta1-Piperideine-2-carboxylate <=> L-Pipecolate. L-Pipecolate + NADP+ <=> Delta1-Piperideine-2-carboxylate + NADPH + H+ (R02203, EC 1.5.1.21). Catalysed by delta1-piperideine-2-carboxylate reductase: LG71_25405.
- 2-Oxoadipate <=> (R)-2-Hydroxyglutarate. 2-Oxoadipate + Oxygen <=> (R)-2-Hydroxyglutarate + CO2 (R13011, EC 1.13.11.93). Catalysed by 2-oxoadipate dioxygenase/decarboxylase: LG71_17685.
- (R)-2-Hydroxyglutarate <=> 2-Oxoglutarate (R13036, EC 1.1.-.-). Catalysed by (R)-2-hydroxyglutarate dehydrogenase: LG71_15365.
- Hydroxypyruvate <=> D-Glycerate. D-Glycerate + NAD+ <=> Hydroxypyruvate + NADH + H+ (R01388, EC 1.1.1.81). Catalysed by glyoxylate/hydroxypyruvate/2-ketogluconate reductase: LG71_02015; glyoxylate/hydroxypyruvate reductase: LG71_05195, ghrA (LG71_19155).
- D-Glycerate <=> 2-Phospho-D-glycerate. D-Glycerate + ATP <=> 2-Phospho-D-glycerate + ADP (R08572, EC 2.7.1.165). Catalysed by glycerate 2-kinase: LG71_11155.
- 2-Phosphoglycolate <=> Glycolate. 2-Phosphoglycolate + H2O <=> Glycolate + Orthophosphate (R01334, EC 3.1.3.18). Catalysed by phosphoglycolate phosphatase: LG71_02860.
- Hydroxypyruvate <=> D-Glycerate. D-Glycerate + NADP+ <=> Hydroxypyruvate + NADPH + H+ (R01392, EC 1.1.1.79, 1.1.1.81). Catalysed by glyoxylate/hydroxypyruvate/2-ketogluconate reductase: LG71_02015; glyoxylate/hydroxypyruvate reductase: LG71_05195, ghrA.
- Uridine <=> alpha-D-Ribose 1-phosphate. Uridine + Orthophosphate <=> Uracil + alpha-D-Ribose 1-phosphate (R01876, EC 2.4.2.2, 2.4.2.3). Catalysed by uridine phosphorylase: LG71_05125, LG71_25335; purine/pyrimidine-nucleoside phosphorylase: LG71_23445.
- D-Xylulose <=> D-Xylulose 5-phosphate. ATP + D-Xylulose <=> ADP + D-Xylulose 5-phosphate (R01639, EC 2.7.1.17). Catalysed by xylulokinase: LG71_02065, LG71_11735.
- p-Tolualdehyde <=> Toluate. p-Tolualdehyde + NADP+ + H2O <=> Toluate + NADPH + H+ (R05289, EC 1.2.1.28). Catalysed by benzaldehyde dehydrogenase (NAD): LG71_17515.
- 2-Methylbenzaldehyde <=> o-Toluate. 2-Methylbenzaldehyde + NADP+ + H2O <=> o-Toluate + NADPH + H+ (R05663, EC 1.2.1.28). Catalysed by benzaldehyde dehydrogenase (NAD): LG71_17515.
- 3-Methylbenzaldehyde <=> m-Methylbenzoate. 3-Methylbenzaldehyde + NADP+ + H2O <=> m-Methylbenzoate + NADPH + H+ (R05664, EC 1.2.1.28). Catalysed by benzaldehyde dehydrogenase (NAD): LG71_17515.
- Coproporphyrin III <=> Fe-coproporphyrin III. Fe-coproporphyrin III + 2 H+ <=> Coproporphyrin III + Fe2+ (R11329, EC 4.99.1.9). Catalysed by protoporphyrin/coproporphyrin ferrochelatase: LG71_22860.
- L-Leucine <=> 4-Methyl-2-oxopentanoate. L-Leucine + 2-Oxoglutarate <=> 4-Methyl-2-oxopentanoate + L-Glutamate (R01090, EC 2.6.1.42). Catalysed by branched-chain amino acid aminotransferase: LG71_04845.
- 3-Methylbutanoyl-CoA <=> 3-Methylcrotonyl-CoA. 3-Methylbutanoyl-CoA + FAD <=> 3-Methylcrotonyl-CoA + FADH2 (R04095, EC 1.3.8.7). Catalysed by acyl-CoA dehydrogenase: LG71_13510.
- Oxaloacetate <=> L-Aspartate. L-Aspartate + 2-Oxoglutarate <=> Oxaloacetate + L-Glutamate (R00355, EC 2.6.1.1). Catalysed by aspartate aminotransferase: LG71_13575; aspartate aminotransferase: LG71_19890.
- Pyruvate <=> L-Alanine. L-Alanine + 2-Oxoglutarate <=> Pyruvate + L-Glutamate (R00258, EC 2.6.1.2). Catalysed by alanine-synthesizing transaminase: LG71_11950.
- N-Acetyl-L-citrulline <=> L-Citrulline. N-Acetyl-L-citrulline + H2O <=> Acetate + L-Citrulline (R09107, EC 3.5.1.16). Catalysed by acetylornithine deacetylase: LG71_04730, LG71_21340.
- Anthraniloyl-CoA <=> 2-Methylquinolin-4-ol. Anthraniloyl-CoA + 2 Malonyl-CoA <=> 2-Methylquinolin-4-ol + 3 CO2 + 3 CoA (R12049, EC 2.3.1.-). Catalysed by acyl carrier protein: LG71_03160, LG71_06200, LG71_18920.
- Indoleglycerol phosphate <=> Indole. Indoleglycerol phosphate <=> Indole + D-Glyceraldehyde 3-phosphate (R02340, EC 4.2.1.20). Catalysed by tryptophan synthase alpha chain: LG71_18300; tryptophan synthase beta chain: LG71_18295.
- Acetate <=> Acetyl-CoA. ATP + Acetate + CoA <=> AMP + Diphosphate + Acetyl-CoA (R00235, EC 6.2.1.1). Catalysed by acetyl-CoA synthetase: LG71_05880.
- 2-Aminomuconate semialdehyde <=> 2-Aminomuconate. 2-Aminomuconate semialdehyde + NAD+ + H2O <=> 2-Aminomuconate + H+ + NADH (R03889, EC 1.2.1.32). Catalysed by aminomuconate-semialdehyde/2-hydroxymuconate-6-semialdehyde dehydrogenase: LG71_12245.
- CO2 <=> Formate. CO2 + Hydrogen <=> Formate (R12754, EC 1.17.98.5). Catalysed by formate dehydrogenase (hydrogenase) / hydrogen-dependent carbon dioxide reductase: LG71_05895, LG71_05900, LG71_09750, LG71_13795, LG71_13800.
- 5,10-Methylenetetrahydrofolate <=> 5-Methyltetrahydrofolate. 5-Methyltetrahydrofolate + NAD+ <=> 5,10-Methylenetetrahydrofolate + NADH + H+ (R07168, EC 1.5.1.54). Catalysed by methylenetetrahydrofolate reductase (NADH): metF (LG71_04705).
- Thiamin monophosphate <=> Thiamine. Thiamin monophosphate + H2O <=> Thiamine + Orthophosphate (R02135, EC 3.1.3.100). Catalysed by ribosome biogenesis GTPase / thiamine phosphate phosphatase: LG71_06390.
- 2-trans,6-trans-Farnesal <=> Farnesoic acid. 2-trans,6-trans-Farnesal + NAD+ + H2O <=> Farnesoic acid + NADH + H+ (R08146, EC 1.2.1.3). Catalysed by aldehyde dehydrogenase (NAD+): LG71_16175.
- 5,6-Dihydrouracil <=> 3-Ureidopropionate. 5,6-Dihydrouracil + H2O <=> 3-Ureidopropionate (R02269, EC 3.5.2.2). Catalysed by dihydropyrimidinase: LG71_13860.
- (R)-5,6-Dihydrothymine <=> (R)-3-Ureidoisobutyrate. (R)-5,6-Dihydrothymine + H2O <=> (R)-3-Ureidoisobutyrate (R03055, EC 3.5.2.2). Catalysed by dihydropyrimidinase: LG71_13860.
- L-Threonine <=> 2-Oxobutanoate. L-Threonine <=> 2-Oxobutanoate + Ammonia (R00996, EC 4.3.1.19). Catalysed by threonine dehydratase: LG71_04855.
- (Gal)1 (GlcNAc)2 (S)1 <=> (Gal)1 (GlcNAc)1 (S)1. G13074 + H2O <=> G01391 + N-Acetyl-D-glucosamine (R07809, EC 3.2.1.52). Catalysed by hexosaminidase: LG71_00090.
- (Gal)1 (GlcNAc)2 (S)2 <=> (Gal)1 (GlcNAc)1 (S)1. G13073 + H2O <=> G01391 + N-Acetyl-D-glucosamine 6-sulfate (R07810, EC 3.2.1.52). Catalysed by hexosaminidase: LG71_00090.
- 7,8-Dihydroneopterin 3'-triphosphate <=> 6-Pyruvoyltetrahydropterin. 7,8-Dihydroneopterin 3'-triphosphate <=> 6-Pyruvoyltetrahydropterin + Triphosphate (R04286, EC 4.2.3.12). Catalysed by 6-pyruvoyltetrahydropterin/6-carboxytetrahydropterin synthase: LG71_09455.
- Ammonia <=> L-Glutamine. ATP + L-Glutamate + Ammonia <=> ADP + Orthophosphate + L-Glutamine (R00253, EC 6.3.1.2). Catalysed by glutamine synthetase: glnA (LG71_04465).
- Very-long-chain acyl-CoA <=> Very-long-chain alpha-carboxyacyl-CoA. ATP + Very-long-chain acyl-CoA + HCO3- <=> ADP + Orthophosphate + Very-long-chain alpha-carboxyacyl-CoA (R13256, EC 6.4.1.-). Catalysed by acetyl-CoA/propionyl-CoA/long-chain acyl-CoA carboxylase, biotin carboxylase, biotin carboxyl carrier protein: LG71_07750.
- (2R)-3-Sulfolactate <=> 3-Sulfopyruvate. (2R)-3-Sulfolactate + NAD+ <=> 3-Sulfopyruvate + NADH + H+ (R07136, EC 1.1.1.37). Catalysed by malate dehydrogenase: LG71_01320.
- O-Phospho-L-homoserine <=> L-Threonine. O-Phospho-L-homoserine + H2O <=> L-Threonine + Orthophosphate (R01466, EC 4.2.3.1). Catalysed by threonine synthase: LG71_24975.
- Reduced FMN <=> FMN. Reduced FMN + NAD+ <=> FMN + NADH + H+ (R05705, EC 1.5.1.36, 1.5.1.41). Catalysed by flavin reductase (NADH): hpaC (LG71_25565); NAD(P)H-flavin reductase: fre (LG71_05190).
- Ascorbate <=> L-Ascorbate 6-phosphate. Protein N(pi)-phospho-L-histidine + Ascorbate <=> Protein histidine + L-Ascorbate 6-phosphate (R07671, EC 2.7.1.194). Catalysed by ascorbate PTS system EIIA or EIIAB component: LG71_11790; ascorbate PTS system EIIB component: LG71_11795; ascorbate PTS system EIIC component: LG71_11800.
- L-Ribulose 5-phosphate <=> D-Xylulose 5-phosphate (R05850, EC 5.1.3.4). Catalysed by L-ribulose-5-phosphate 4-epimerase: araD (LG71_24770).
- Acetoacetate <=> (R)-3-Hydroxybutanoate. (R)-3-Hydroxybutanoate + NAD+ <=> Acetoacetate + NADH + H+ (R01361, EC 1.1.1.30). Catalysed by 3-hydroxybutyrate dehydrogenase: LG71_14365.
- 1-Dephospho-KDO2-lipid A <=> 1-PEtN-KDO2-lipid A. Phosphatidylethanolamine + 1-Dephospho-KDO2-lipid A <=> Diacylglycerol + 1-PEtN-KDO2-lipid A (R12202, EC 2.7.8.43). Catalysed by lipid A ethanolaminephosphotransferase: LG71_20885.
- 3-Aminopropanal <=> beta-Alanine. 3-Aminopropanal + NAD+ + H2O <=> beta-Alanine + NADH + H+ (R00904, EC 1.2.1.3). Catalysed by aldehyde dehydrogenase (NAD+): LG71_16175.
- 8-Amino-7-(carboxyamino)nonanoate <=> Dethiobiotin. 8-Amino-7-(carboxyamino)nonanoate + ATP <=> Dethiobiotin + ADP + Orthophosphate (R12934, EC 6.3.3.3). Catalysed by dethiobiotin synthetase: LG71_16385, bioD.
- Decaprenol phosphate + UDP-N-acetyl-D-glucosamine <=> GlcNAc-pyrophosphoryldecaprenol. UDP-N-acetyl-D-glucosamine + Decaprenol phosphate <=> UMP + GlcNAc-pyrophosphoryldecaprenol (R12075, EC 2.7.8.35). Catalysed by UDP-GlcNAc:undecaprenyl-phosphate/decaprenyl-phosphate GlcNAc-1-phosphate transferase: LG71_04905.
- S-Adenosyl-L-methionine <=> S-Adenosyl-L-homocysteine. S-Adenosyl-L-methionine + DNA cytosine <=> S-Adenosyl-L-homocysteine + 5-Methylcytosine in DNA (R04858, EC 2.1.1.37). Catalysed by DNA (cytosine-5)-methyltransferase 1: LG71_13900, LG71_25870.
- 1D-myo-Inositol 3-phosphate <=> myo-Inositol. 1D-myo-Inositol 3-phosphate + H2O <=> myo-Inositol + Orthophosphate (R01187, EC 3.1.3.25). Catalysed by myo-inositol-1(or 4)-monophosphatase: LG71_10885.
- N4-Acetylaminobutanal <=> 4-Acetamidobutanoate. N4-Acetylaminobutanal + NAD+ + H2O <=> 4-Acetamidobutanoate + NADH + H+ (R05050, EC 1.2.1.3). Catalysed by aldehyde dehydrogenase (NAD+): LG71_16175.
- 6-Phospho-D-gluconate <=> 2-Dehydro-3-deoxy-6-phospho-D-gluconate. 6-Phospho-D-gluconate <=> 2-Dehydro-3-deoxy-6-phospho-D-gluconate + H2O (R02036, EC 4.2.1.12). Catalysed by phosphogluconate dehydratase: LG71_14515.
- (S)-Malate <=> Pyruvate + CO2. (S)-Malate + NADP+ <=> Pyruvate + CO2 + NADPH + H+ (R00216, EC 1.1.1.40). Catalysed by malate dehydrogenase (oxaloacetate-decarboxylating)(NADP+): LG71_11255.
- sn-Glycerol 3-phosphate <=> 1-Acyl-sn-glycerol 3-phosphate. sn-Glycerol 3-phosphate + Acyl-CoA <=> 1-Acyl-sn-glycerol 3-phosphate + CoA (R00851, EC 2.3.1.15). Catalysed by glycerol-3-phosphate O-acyltransferase: LG71_05515.
- 1-Acyl-sn-glycerol 3-phosphate <=> Phosphatidate. Phosphatidate + CoA <=> 1-Acyl-sn-glycerol 3-phosphate + Acyl-CoA (R02241, EC 2.3.1.51). Catalysed by 1-acyl-sn-glycerol-3-phosphate acyltransferase: LG71_07660.
- (S)-1-Pyrroline-5-carboxylate <=> L-Proline. L-Proline + NAD+ <=> (S)-1-Pyrroline-5-carboxylate + NADH + H+ (R01248, EC 1.5.1.2). Catalysed by pyrroline-5-carboxylate reductase: LG71_23475.
- 1,6-Anhydro-N-acetyl-beta-muramate <=> N-Acetylmuramic acid 6-phosphate. ATP + 1,6-Anhydro-N-acetyl-beta-muramate + H2O <=> ADP + N-Acetylmuramic acid 6-phosphate (R12755, EC 2.7.1.170). Catalysed by anhydro-N-acetylmuramic acid kinase: anmK (LG71_15690).
- Prephenate <=> L-Arogenate. Oxaloacetate + L-Arogenate <=> L-Aspartate + Prephenate (R01731, EC 2.6.1.57). Catalysed by aromatic-amino-acid transaminase: LG71_05595.
- alpha-D-Glucose 6-phosphate <=> D-Glucose 1-phosphate. D-Glucose 1-phosphate <=> alpha-D-Glucose 6-phosphate (R00959, EC 5.4.2.2). Catalysed by phosphoglucomutase: LG71_21505.
- Benzaldehyde <=> Benzoate. Benzaldehyde + NAD+ + H2O <=> Benzoate + NADH + H+ (R01419, EC 1.2.1.28). Catalysed by benzaldehyde dehydrogenase (NAD): LG71_17515.
- Pectin <=> Pectate. Pectin + n H2O <=> n Methanol + Pectate (R02362, EC 3.1.1.11). Catalysed by pectinesterase: LG71_21015.
- L-Ornithine <=> D-Ornithine (R00672, EC 5.1.1.10). Catalysed by amino-acid racemase: LG71_09075.
- L-Arogenate <=> L-Phenylalanine. L-Arogenate <=> L-Phenylalanine + H2O + CO2 (R00691, EC 4.2.1.51, 4.2.1.91). Catalysed by cyclohexadienyl dehydratase: LG71_10090; chorismate mutase / prephenate dehydratase: pheA.
- N-Acetyl-D-glucosamine <=> N-Acetyl-D-glucosamine 6-phosphate. ATP + N-Acetyl-D-glucosamine <=> ADP + N-Acetyl-D-glucosamine 6-phosphate (R01201, EC 2.7.1.59). Catalysed by N-acetylglucosamine kinase: LG71_18800.
- L-Ornithine <=> Putrescine. L-Ornithine <=> Putrescine + CO2 (R00670, EC 4.1.1.17). Catalysed by ornithine decarboxylase: LG71_08525, LG71_21455.
- Nitrite <=> Ammonia. Ammonia + 3 NADP+ + 2 H2O <=> Nitrite + 3 NADPH + 3 H+ (R00789, EC 1.7.1.4). Catalysed by nitrite reductase [NAD(P)H]: LG71_20430.
- UDP-alpha-D-galactose <=> UDP-alpha-D-galactofuranose (R00505, EC 5.4.99.9). Catalysed by UDP-galactopyranose mutase: LG71_26185.
- Hexadecanoic acid <=> Palmitoyl-CoA. ATP + Hexadecanoic acid + CoA <=> AMP + Palmitoyl-CoA + Diphosphate (R01280, EC 6.2.1.3). Catalysed by long-chain-fatty-acid---CoA ligase: LG71_14735.
- Ubiquinone + NADH + H+ => Ubiquinol + NAD+. Ubiquinone + NADH + H+ + 4 H+ <=> Ubiquinol + NAD+ + 4 H+ (R11945, EC 7.1.1.2). Catalysed by NADH-quinone oxidoreductase subunit A: LG71_11960; NADH-quinone oxidoreductase subunit B: LG71_11965; NADH-quinone oxidoreductase subunit E: LG71_11975; NADH-quinone oxidoreductase subunit F: LG71_11980; NADH-quinone oxidoreductase subunit G: LG71_11985; NADH-quinone oxidoreductase subunit H: LG71_11990; NADH-quinone oxidoreductase subunit I: LG71_11995; NADH-quinone oxidoreductase subunit J: LG71_12000; NADH-quinone oxidoreductase subunit K: LG71_12005; NADH-quinone oxidoreductase subunit L: LG71_12010; NADH-quinone oxidoreductase subunit M: LG71_12015; NADH-quinone oxidoreductase subunit N: LG71_12020; NADH-quinone oxidoreductase subunit C/D: LG71_11970.
- D-Ribose 5-phosphate <=> 5-Phospho-alpha-D-ribose 1-diphosphate. ATP + D-Ribose 5-phosphate <=> AMP + 5-Phospho-alpha-D-ribose 1-diphosphate (R01049, EC 2.7.6.1). Catalysed by ribose-phosphate pyrophosphokinase: LG71_02765, LG71_14935.
- 2-Oxoadipate <=> Glutaryl-CoA. 2-Oxoadipate + CoA + NAD+ <=> Glutaryl-CoA + CO2 + NADH + H+ (R01933, EC 1.2.1.-). Catalysed by dihydrolipoyl dehydrogenase: LG71_24490; 2-oxoglutarate dehydrogenase E2 component (dihydrolipoamide succinyltransferase): LG71_21260.
- 3-Dehydroshikimate <=> 3,4-Dihydroxybenzoate. 3-Dehydroshikimate <=> 3,4-Dihydroxybenzoate + H2O (R01627, EC 4.2.1.118). Catalysed by 3-dehydroshikimate dehydratase: LG71_26325.
- Malonyl-[acyl-carrier protein] + Hexadecanoyl-[acp] <=> 3-Oxostearoyl-[acp]. Hexadecanoyl-[acp] + Malonyl-[acyl-carrier protein] <=> 3-Oxostearoyl-[acp] + Acyl-carrier protein + CO2 (R07762, EC 2.3.1.179, 2.3.1.41). Catalysed by 3-oxoacyl-[acyl-carrier-protein] synthase I: LG71_11630; 3-oxoacyl-[acyl-carrier-protein] synthase II: LG71_06190, LG71_18915.
- 3-Oxostearoyl-[acp] <=> (3R)-3-Hydroxyoctadecanoyl-[acyl-carrier protein]. 3-Oxostearoyl-[acp] + NADPH + H+ <=> (3R)-3-Hydroxyoctadecanoyl-[acyl-carrier protein] + NADP+ (R07763, EC 1.1.1.100). Catalysed by 3-oxoacyl-[acyl-carrier protein] reductase: LG71_06205, LG71_12110, fabG, LG71_23675.
- (3R)-3-Hydroxyoctadecanoyl-[acyl-carrier protein] <=> (2E)-Octadecenoyl-[acp]. (3R)-3-Hydroxyoctadecanoyl-[acyl-carrier protein] <=> (2E)-Octadecenoyl-[acp] + H2O (R07764, EC 2.3.1.-, 4.2.1.-). Catalysed by 3-hydroxyacyl-[acyl-carrier-protein] dehydratase: LG71_24175.
- (2E)-Octadecenoyl-[acp] <=> Octadecanoyl-[acyl-carrier protein]. (2E)-Octadecenoyl-[acp] + NADH + H+ <=> Octadecanoyl-[acyl-carrier protein] + NAD+ (R07765, EC 1.3.1.9). Catalysed by enoyl-[acyl-carrier protein] reductase I: LG71_18155.
- Octanoic acid <=> [Lipoyl-carrier protein E2]-N6-octanoyl-L-lysine. ATP + Octanoic acid + Lipoyl-carrier protein E2 <=> [Lipoyl-carrier protein E2]-N6-octanoyl-L-lysine + AMP + Diphosphate (R12429, EC 6.3.1.20). Catalysed by lipoate---protein ligase: lplA (LG71_25060).
- Retinol <=> Retinal. Retinol + NAD+ <=> Retinal + NADH + H+ (R02124, EC 1.1.1.1). Catalysed by alcohol dehydrogenase: LG71_04580; S-(hydroxymethyl)glutathione dehydrogenase / alcohol dehydrogenase: LG71_16010; alcohol dehydrogenase, propanol-preferring: LG71_09060, adhP (LG71_17185).
- CoA <=> Acyl-carrier protein. CoA + Apo-[acyl-carrier protein] <=> Adenosine 3',5'-bisphosphate + Acyl-carrier protein (R01625, EC 2.7.8.7, 2.7.8.-). Catalysed by holo-[acyl-carrier protein] synthase: acpS (LG71_10735); enterobactin synthetase component D / holo-[acyl-carrier protein] synthase: LG71_22040; 4'-phosphopantetheinyl transferase: LG71_03090.
- Acyl-carrier protein <=> Pantetheine 4'-phosphate. Acyl-carrier protein + H2O <=> Pantetheine 4'-phosphate + Apo-[acyl-carrier protein] (R01623, EC 3.1.4.14). Catalysed by acyl carrier protein phosphodiesterase: LG71_23310.
- Pantetheine 4'-phosphate <=> Dephospho-CoA. Dephospho-CoA + H2O <=> Pantetheine 4'-phosphate + AMP (R03036, EC 3.6.1.9). Catalysed by nucleoside triphosphate diphosphatase: mazG (LG71_09435).
- Acetoacetyl-CoA <=> Acetoacetate. Succinyl-CoA + Acetoacetate <=> Succinate + Acetoacetyl-CoA (R00410, EC 2.8.3.5). Catalysed by 3-oxoacid CoA-transferase subunit A: LG71_14340; 3-oxoacid CoA-transferase subunit B: LG71_14345.
- Acetoacetyl-CoA <=> (S)-3-Hydroxybutanoyl-CoA. (S)-3-Hydroxybutanoyl-CoA + NADP+ <=> Acetoacetyl-CoA + NADPH + H+ (R01976, EC 1.1.1.157). Catalysed by 3-hydroxybutyryl-CoA dehydrogenase: LG71_14355, LG71_17825.
- (S)-3-Hydroxybutanoyl-CoA <=> (R)-3-Hydroxybutanoyl-CoA (R03276, EC 5.1.2.3). Catalysed by 3-hydroxyacyl-CoA dehydrogenase / enoyl-CoA hydratase / 3-hydroxybutyryl-CoA epimerase: fadJ; 3-hydroxyacyl-CoA dehydrogenase / enoyl-CoA hydratase / 3-hydroxybutyryl-CoA epimerase / enoyl-CoA isomerase: fadB.
- 3-Oxopropanoate <=> beta-Alanine. beta-Alanine + 2-Oxoglutarate <=> 3-Oxopropanoate + L-Glutamate (R00908, EC 2.6.1.19, 2.6.1.55). Catalysed by 4-aminobutyrate aminotransferase: LG71_01710; 4-aminobutyrate aminotransferase / (S)-3-amino-2-methylpropionate transaminase / 5-aminovalerate transaminase: LG71_05930, LG71_22340; taurine---2-oxoglutarate transaminase: LG71_22095.
- Propanoyl-CoA <=> Propanoyl phosphate. Propanoyl-CoA + Orthophosphate <=> Propanoyl phosphate + CoA (R00921, EC 2.3.1.8). Catalysed by phosphate acetyltransferase: LG71_11820.
- Propanoyl-CoA <=> 2-Methylacetoacetyl-CoA. Propanoyl-CoA + Acetyl-CoA <=> CoA + 2-Methylacetoacetyl-CoA (R00927, EC 2.3.1.16). Catalysed by acetyl-CoA acyltransferase: fadA, fadI.
- 2,5-Dichloro-4-oxohex-2-enedioate <=> 2,5-Dichloro-carboxymethylenebut-2-en-4-olide. 2,5-Dichloro-carboxymethylenebut-2-en-4-olide + H2O <=> 2,5-Dichloro-4-oxohex-2-enedioate (R06835, EC 3.1.1.45). Catalysed by carboxymethylenebutenolidase: LG71_05120.
- Fumarate <=> L-Aspartate. L-Aspartate <=> Fumarate + Ammonia (R00490, EC 4.3.1.1). Catalysed by aspartate ammonia-lyase: aspA (LG71_06290).
- L-Glutamate <=> L-Glutamine. L-Glutamine + H2O <=> L-Glutamate + Ammonia (R00256, EC 3.5.1.2, 6.3.5.5). Catalysed by glutaminase: LG71_16780; carbamoyl-phosphate synthase large subunit: carB; carbamoyl-phosphate synthase small subunit: LG71_24850.
- 2-Oxoglutaramate <=> 2-Oxoglutarate. 2-Oxoglutaramate + H2O <=> 2-Oxoglutarate + Ammonia (R00269, EC 3.5.1.3). Catalysed by omega-amidase: LG71_23925.
- L-Glutamate <=> D-Glutamate (R00260, EC 5.1.1.3). Catalysed by glutamate racemase: LG71_04780.
- 2-Oxoglutarate <=> L-Glutamate. 2 L-Glutamate + NADP+ <=> L-Glutamine + 2-Oxoglutarate + NADPH + H+ (R00114, EC 1.4.1.13). Catalysed by glutamate synthase (NADPH) large chain: gltB; glutamate synthase (NADPH) small chain: LG71_01275.
- L-Glutamate <=> (S)-1-Pyrroline-5-carboxylate. (S)-1-Pyrroline-5-carboxylate + NAD+ + 2 H2O <=> L-Glutamate + NADH + H+ (R00707, EC 1.2.1.88). Catalysed by RHH-type transcriptional regulator, proline utilization regulon repressor / proline dehydrogenase / delta 1-pyrroline-5-carboxylate dehydrogenase: putA.
- 2-Oxoglutarate <=> L-Glutamate. L-Glutamate + NAD+ + H2O <=> 2-Oxoglutarate + Ammonia + NADH + H+ (R00243, EC 1.4.1.3). Catalysed by glutamate dehydrogenase (NAD(P)+): LG71_16840.
- Glyoxylate <=> Glycolate. Glycolate + NADP+ <=> Glyoxylate + NADPH + H+ (R00465, EC 1.1.1.79). Catalysed by glyoxylate/hydroxypyruvate/2-ketogluconate reductase: LG71_02015; glyoxylate/hydroxypyruvate reductase: LG71_05195, ghrA.
- (4R)-4-Hydroxy-2-oxoglutarate <=> L-erythro-4-Hydroxyglutamate. L-erythro-4-Hydroxyglutamate + 2-Oxoglutarate <=> (4R)-4-Hydroxy-2-oxoglutarate + L-Glutamate (R05052, EC 2.6.1.1). Catalysed by aspartate aminotransferase: LG71_13575; aspartate aminotransferase: LG71_19890.
- L-erythro-4-Hydroxyglutamate <=> L-1-Pyrroline-3-hydroxy-5-carboxylate. L-1-Pyrroline-3-hydroxy-5-carboxylate + NAD+ + 2 H2O <=> L-erythro-4-Hydroxyglutamate + NADH + H+ (R04444, EC 1.2.1.88). Catalysed by RHH-type transcriptional regulator, proline utilization regulon repressor / proline dehydrogenase / delta 1-pyrroline-5-carboxylate dehydrogenase: putA.
- L-erythro-4-Hydroxyglutamate <=> L-1-Pyrroline-3-hydroxy-5-carboxylate. L-1-Pyrroline-3-hydroxy-5-carboxylate + NADP+ + 2 H2O <=> L-erythro-4-Hydroxyglutamate + NADPH + H+ (R04445, EC 1.2.1.88). Catalysed by RHH-type transcriptional regulator, proline utilization regulon repressor / proline dehydrogenase / delta 1-pyrroline-5-carboxylate dehydrogenase: putA.
- L-erythro-4-Hydroxyglutamate <=> L-4-Hydroxyglutamate semialdehyde. L-erythro-4-Hydroxyglutamate + NADH + H+ <=> L-4-Hydroxyglutamate semialdehyde + NAD+ + H2O (R05051, EC 1.2.1.88). Catalysed by RHH-type transcriptional regulator, proline utilization regulon repressor / proline dehydrogenase / delta 1-pyrroline-5-carboxylate dehydrogenase: putA.
- Pyridoxine <=> Pyridoxine phosphate. ATP + Pyridoxine <=> ADP + Pyridoxine phosphate (R01909, EC 2.7.1.35). Catalysed by pyridoxine kinase: pdxK (LG71_11325).
- Glycine <=> L-2-Amino-3-oxobutanoic acid. Acetyl-CoA + Glycine <=> CoA + L-2-Amino-3-oxobutanoic acid (R00371, EC 2.3.1.29). Catalysed by glycine C-acetyltransferase: LG71_03235.
- Glycine <=> L-Threonine. L-Threonine <=> Glycine + Acetaldehyde (R00751, EC 4.1.2.48). Catalysed by threonine aldolase: LG71_20195.
- L-Threonine <=> L-2-Amino-3-oxobutanoic acid. L-Threonine + NAD+ <=> L-2-Amino-3-oxobutanoic acid + NADH + H+ (R01465, EC 1.1.1.103). Catalysed by threonine 3-dehydrogenase: tdh (LG71_03240).
- Ammonia <=> Hydroxylamine. Ammonia + NAD+ + H2O <=> Hydroxylamine + NADH + H+ (R00143, EC 1.7.99.1). Catalysed by hydroxylamine reductase: LG71_20180.
- Ammonia <=> Carbamoyl phosphate. ATP + Ammonia + HCO3- <=> ADP + Carbamoyl phosphate + H2O (R00150, EC 2.7.2.2). Catalysed by carbamate kinase: LG71_13855.
- Carbamoyl phosphate + Oxamate <=> Oxalureate. Carbamoyl phosphate + Oxamate <=> Orthophosphate + Oxalureate (R02937, EC 2.1.3.5). Catalysed by oxamate carbamoyltransferase: LG71_23965.
- Pyruvate <=> (S)-Lactate. (S)-Lactate + 2 Ferricytochrome c <=> Pyruvate + 2 Ferrocytochrome c + 2 H+ (R00196, EC 1.1.2.3). Catalysed by L-lactate dehydrogenase (cytochrome): lldD (LG71_02245).
- Acetate <=> Acetyl adenylate. ATP + Acetate <=> Diphosphate + Acetyl adenylate (R00316, EC 6.2.1.1). Catalysed by acetyl-CoA synthetase: LG71_05880.
- Acetyl adenylate <=> Acetyl-CoA. Acetyl adenylate + CoA <=> AMP + Acetyl-CoA (R00236, EC 6.2.1.1). Catalysed by acetyl-CoA synthetase: LG71_05880.
- Acetaldehyde <=> Acetate. Acetaldehyde + NAD+ + H2O <=> Acetate + NADH + H+ (R00710, EC 1.2.1.3). Catalysed by aldehyde dehydrogenase (NAD+): LG71_16175.
- Acetaldehyde <=> Acetate. Acetaldehyde + NADP+ + H2O <=> Acetate + NADPH + H+ (R00711, EC 1.2.1.-). Catalysed by aldehyde dehydrogenase: LG71_02170, LG71_09055.
- Acetaldehyde <=> Phosphonoacetaldehyde. Phosphonoacetaldehyde + H2O <=> Acetaldehyde + Orthophosphate (R00747, EC 3.11.1.1). Catalysed by phosphonoacetaldehyde hydrolase: LG71_04015.
- (R)-Lactate <=> Methylglyoxal. (R)-Lactate <=> Methylglyoxal + H2O (R09796, EC 4.2.1.130). Catalysed by D-lactate dehydratase / protein deglycase: LG71_03170.
